Purine synthesis in Lachnospira multipara LB2003
Subsystem of AGORA2 Lachnospira multipara LB2003, a genome-scale metabolic model of Lachnospira multipara LB2003, version 2.01. It holds 11 reactions and 9 genes.
Reactions are grouped by the subsystem they have in other AGORA2 strains.

1. adenylsuccinate lyase (ADSL1r), EC 4.3.2.2
   N6-(1,2-Dicarboxyethyl)-AMP ⇌ AMP + Fumarate  (cytoplasm)
   Genes: T537_RS0108190

2. adenylosuccinate lyase (ADSL2r), EC 4.3.2.2
   (S)-2-[5-Amino-1-(5-phospho-D-ribosyl)imidazole-4-carboxamido]succinate ⇌ 5-Amino-1-(5-Phospho-D-ribosyl)imidazole-4-carboxamide + Fumarate  (cytoplasm)
   Genes: T537_RS0108190

3. Phosphoribosylaminoimidazolecarboxamide Formyltransferase (AICART), EC 2.1.2.3
   10-Formyltetrahydrofolate + 5-Amino-1-(5-Phospho-D-ribosyl)imidazole-4-carboxamide ⇌ 5-Formamido-1-(5-phospho-D-ribosyl)imidazole-4-carboxamide + 5,6,7,8-Tetrahydrofolate  (cytoplasm)
   Genes: T537_RS0107485 and T537_RS0107485

4. IMP Cyclohydrolase (IMPC), EC 2.1.2.3, 3.5.4.10
   H2O + IMP ⇌ 5-Formamido-1-(5-phospho-D-ribosyl)imidazole-4-carboxamide  (cytoplasm)
   Genes: T537_RS0107485 and T537_RS0107485

5. Glutamine Phosphoribosyldiphosphate Amidotransferase (GLUPRT), EC 2.4.2.14
   L-glutamine + H2O + 5-Phospho-alpha-D-ribose 1-diphosphate → L-glutamate + Diphosphate + 5-Phospho-beta-D-ribosylamine  (cytoplasm)
   Genes: T537_RS0108195

6. phosphoribosylglycinamide synthetase (PRAGS), EC 6.3.4.13
   ATP + Glycine + 5-Phospho-beta-D-ribosylamine → ADP + N1-(5-Phospho-D-ribosyl)glycinamide + H+ + phosphate  (cytoplasm)
   Genes: T537_RS0109715

7. phosphoribosylglycinamide formyltransferase, irreversible (GARFTi), EC 2.1.2.2
   10-Formyltetrahydrofolate + N1-(5-Phospho-D-ribosyl)glycinamide → N2-Formyl-N1-(5-phospho-D-ribosyl)glycinamide + H+ + 5,6,7,8-Tetrahydrofolate  (cytoplasm)
   Genes: T537_RS0109720

8. Phosphoribosylformylglycinamidine Synthase (PRFGS), EC 6.3.5.3
   ATP + N2-Formyl-N1-(5-phospho-D-ribosyl)glycinamide + L-glutamine + H2O → ADP + 2-(Formamido)-N1-(5-phospho-D-ribosyl)acetamidine + L-glutamate + H+ + phosphate  (cytoplasm)
   Genes: T537_RS0109555 and T537_RS0109555 and unknown gene

9. phosphoribosylaminoimidazole synthase (PRAIS), EC 6.3.3.1
   ATP + 2-(Formamido)-N1-(5-phospho-D-ribosyl)acetamidine → ADP + 5-amino-1-(5-phospho-D-ribosyl)imidazole + 2 H+ + phosphate  (cytoplasm)
   Genes: T537_RS0109725

10. Phosphoribosylaminoimidazole carboxylase (AIRC4), EC 4.1.1.21
   5-amino-1-(5-phospho-D-ribosyl)imidazole + ATP + Bicarbonate → 5-amino-1-(5-phospho-D-ribosyl)imidazole-4-carboxylate + ADP + H+ + phosphate  (cytoplasm)
   Genes: unknown gene and T537_RS0109730

11. phosphoribosylaminoimidazolesuccinocarboxamide synthase (PRASCSi), EC 6.3.2.6
   5-amino-1-(5-phospho-D-ribosyl)imidazole-4-carboxylate + L-aspartate + ATP → (S)-2-[5-Amino-1-(5-phospho-D-ribosyl)imidazole-4-carboxamido]succinate + ADP + H+ + phosphate  (cytoplasm)
   Genes: T537_RS0108200

Genes: T537_RS0108190, T537_RS0107485, T537_RS0109730, T537_RS0109720, T537_RS0108195, T537_RS0109715, T537_RS0109725, T537_RS0108200, T537_RS0109555